Saccharomyces cerevisiae S288C_GCF_000146045.2.seed (wupeng1998/PEAR): Pantothenate and CoA biosynthesis
Organism: Saccharomyces cerevisiae S288C
12 reactions and 12 genes.
The model file names no subsystems; reactions are grouped by the subsystem or pathway that their identifiers have in BiGG, VMH, KEGG or MetaCyc, so a group may be only a fragment of its pathway.

1. CoA:apo-[acyl-carrier-protein] pantetheinephosphotransferase, EC 2.7.8.-, 2.7.8.7
   CoA + apo-ACP <=> Adenosine 3-5-bisphosphate + ACP  (cytosol)
   Genes: NP_015177.2

2. ATP:pantothenate 4'-phosphotransferase, EC 2.7.1.33
   ATP + PAN => ADP + H+ + 4-phosphopantothenate  (cytosol)
   Genes: NP_010820.3

3. (R)-4'-Phosphopantothenate:L-cysteine ligase, EC 6.3.2.5
   CTP + L-Cysteine + 4-phosphopantothenate => PPi + CMP + 2 H+ + (R)-4'-Phosphopantothenoyl-L-cysteine  (cytosol)
   Genes: NP_012183.2

4. N-[(R)-4'-Phosphopantothenoyl]-L-cysteine carboxy-lyase, EC 4.1.1.36
   H+ + (R)-4'-Phosphopantothenoyl-L-cysteine => CO2 + Phosphopantetheine  (cytosol)
   Genes: NP_012998.1 or NP_014697.1 or NP_012835.1

5. ATP:pantetheine-4'-phosphate adenylyltransferase, EC 2.7.7.3
   ATP + Phosphopantetheine => PPi + Dephospho-CoA  (cytosol)
   Genes: NP_011793.3

6. ATP:dephospho-CoA 3'-phosphotransferase, EC 2.7.1.24
   ATP + Dephospho-CoA => ADP + CoA + H+  (cytosol)
   Genes: NP_010482.3

7. (R)-4'-Phosphopantothenate:L-cysteine ligase, EC 6.3.2.5, 6.3.2.51
   ATP + L-Cysteine + 4-phosphopantothenate => PPi + AMP + 2 H+ + (R)-4'-Phosphopantothenoyl-L-cysteine  (cytosol)
   Genes: NP_012183.2

8. (R)-Pantoate:NADP+ 2-oxidoreductase, EC 1.1.1.169
   NADP + Pantoate <=> NADPH + H+ + 2-Dehydropantoate  (cytosol)
   Genes: NP_011930.1 or NP_010137.2

9. 5,10-Methylenetetrahydrofolate:3-methyl-2-oxobutanoate hydroxymethyltransferase, EC 2.1.2.11
   H2O + 3-Methyl-2-oxobutanoate + 5-10-Methylenetetrahydrofolate <=> Tetrahydrofolate + 2-Dehydropantoate  (cytosol)
   Genes: NP_009735.3

10. ATP:pantothenate 4'-phosphotransferase, EC 2.7.1.33, 2.7.1.34
   ATP + Pantetheine => ADP + H+ + Phosphopantetheine  (cytosol)
   Genes: NP_010820.3

11. 2,3-Dihydroxy-3-methylbutanoate:NADP+ oxidoreductase (isomerizing), EC 1.1.1.86
   NADPH + H+ + ALCTT => NADP + 2,3-Dihydroxy-isovalerate  (cytosol)

12. 2,3-Dihydroxy-3-methylbutanoate hydro-lyase, EC 4.2.1.9
   2,3-Dihydroxy-isovalerate => H2O + 3-Methyl-2-oxobutanoate  (cytosol)
   Genes: NP_012550.1

Genes: NP_012183.2, NP_012550.1, NP_010482.3, NP_011793.3, NP_015177.2, NP_010820.3, NP_011930.1, NP_010137.2, NP_009735.3, NP_012998.1, NP_014697.1, NP_012835.1